Lactobacillus rhamnosus strain IBL027 (Tjmoutinho/Lactobacillus): Chloroalkane and chloroalkene degradation
Organism: Lacticaseibacillus rhamnosus
3 reactions and 3 genes.
The model file names no subsystems; reactions are grouped by the subsystem or pathway that their identifiers have in BiGG, VMH, KEGG or MetaCyc, so a group may be only a fragment of its pathway.

- NAD + trans-3-Chloro-2-propene-1-ol <-> NADH + H+ + 3-Chloroallyl aldehyde in the cytosol. trans-3-Chloro-2-propene-1-ol:NAD+ oxidoreductase (EC 1.1.1.1), encoded by 47715_._311_._peg_._155 or 47715_._311_._peg_._898.
- NAD + cis-3-Chloro-2-propene-1-ol <-> NADH + H+ + cis-3-Chloroallyl aldehyde in the cytosol. cis-3-Chloro-2-propene-1-ol:NAD+ oxidoreductase (EC 1.1.1.1), encoded by 47715_._311_._peg_._155 or 47715_._311_._peg_._898.
- H2O + Dichloromethane <-> Formaldehyde + 2 H+ + 2 Cl- in the cytosol. dichloromethane chloride-lyase (adding H2O; chloride-hydrolysing; formaldehyde-forming) (EC 4.5.1.3), encoded by 47715_._311_._peg_._2878.